One subsystem of 5C01 (sirno/niche_expansion_data), a genome-scale metabolic model of an organism or community that the file does not name: 97 reactions and 112 genes.
The model file names no subsystems; reactions are grouped by the subsystem or pathway that their identifiers have in BiGG, VMH, KEGG or MetaCyc, so a group may be only a fragment of its pathway.

reaction | equation | compartment | EC | gene rule | PMID
2  hydroxymethyl phenol transport inout via proton symport | H+ [extracellular space] + 2 Hydroxymethyl phenol [extracellular space] <-> H+ [cytosol] + 2 Hydroxymethyl phenol [cytosol] | several | - | - | -
2 Phosphoglycolate transport inout via proton symport | H+ [extracellular space] + 2-Phosphoglycolate [extracellular space] <-> 2-Phosphoglycolate [cytosol] + H+ [cytosol] | several | - | - | -
3  AMP transport inout via proton symport | 3'-AMP [extracellular space] + H+ [extracellular space] <-> H+ [cytosol] + 3'-AMP [cytosol] | several | - | - | -
3  CMP transport in via proton symport | 3'-cmp [extracellular space] + H+ [extracellular space] <-> H+ [cytosol] + 3'-cmp [cytosol] | several | - | - | -
Guanosine 3  phsophate transport inout via proton symport | 3'-GMP [extracellular space] + H+ [extracellular space] <-> H+ [cytosol] + 3'-GMP [cytosol] | several | - | - | -
3  UMP transport in via proton symport | 3'-UMP [extracellular space] + H+ [extracellular space] <-> H+ [cytosol] + 3'-UMP [cytosol] | several | - | - | -
N-Acetyl-D-glucosamine transport via PEP:Pyr PTS | Phosphoenolpyruvate [cytosol] + N-Acetyl-D-glucosamine [extracellular space] -> N-Acetyl-D-glucosamine 6-phosphate [cytosol] + Pyruvate [cytosol] | several | - | SEED_fig_1060_9_peg_1779 or (SEED_fig_1060_9_peg_1779 and SEED_fig_1060_9_peg_468) | -
L-alanine transport via ABC system | ATP [cytosol] + H2O [cytosol] + L-Alanine [extracellular space] -> ADP [cytosol] + L-Alanine [cytosol] + H+ [cytosol] + Phosphate [cytosol] | several | - | (SEED_fig_1060_9_peg_2234 and SEED_fig_1060_9_peg_2237 and SEED_fig_1060_9_peg_438 and SEED_fig_1060_9_peg_4423) or (SEED_fig_1060_9_peg_2236 and SEED_fig_1060_9_peg_3869 and SEED_fig_1060_9_peg_3901 and SEED_fig_1060_9_peg_437) | -
L-arabinose transport via ABC system | ATP [cytosol] + H2O [cytosol] + L-Arabinose [extracellular space] -> ADP [cytosol] + L-Arabinose [cytosol] + H+ [cytosol] + Phosphate [cytosol] | several | 3.6.3.17 | SEED_fig_1060_9_peg_1096 | -
Arbutin transport via PEPPyr PTS | Phosphoenolpyruvate [cytosol] + Arbutin [extracellular space] -> Arbutin 6-phosphate [cytosol] + Pyruvate [cytosol] | several | - | SEED_fig_1060_9_peg_1779 and SEED_fig_1060_9_peg_468 | -
L-aspartate transport via ABC system | ATP [cytosol] + H2O [cytosol] + L-Aspartate [extracellular space] -> ADP [cytosol] + L-Aspartate [cytosol] + H+ [cytosol] + Phosphate [cytosol] | several | 3.6.3.21 | SEED_fig_1060_9_peg_3729 and SEED_fig_1060_9_peg_915 | -
Cadminum transport out via antiport | Cadmium [cytosol] + H+ [extracellular space] + Potassium [extracellular space] -> H+ [cytosol] + Potassium [cytosol] + Cadmium [extracellular space] | several | - | - | -
Cellobiose transport via ATP transporter | ATP [cytosol] + H2O [cytosol] + Cellobiose [extracellular space] -> ADP [cytosol] + H+ [cytosol] + Phosphate [cytosol] + Cellobiose [cytosol] | several | - | SEED_fig_1060_9_peg_2033 | -
Cellobiose transport via PEP:Pyr PTS | Phosphoenolpyruvate [cytosol] + Cellobiose [extracellular space] -> Pyruvate [periplasm] + 6pgg c [cytosol] | several | - | - | -
Choline transport via ABC system | ATP [cytosol] + H2O [cytosol] + Choline [extracellular space] -> ADP [cytosol] + Choline [cytosol] + H+ [cytosol] + Phosphate [cytosol] | several | - | SEED_fig_1060_9_peg_3729 or SEED_fig_1060_9_peg_3753 | -
Choline sulfate transport in via ABC system | ATP [cytosol] + H2O [cytosol] + Choline sulfate [extracellular space] -> ADP [cytosol] + H+ [cytosol] + Phosphate [cytosol] + Choline sulfate [cytosol] | several | - | SEED_fig_1060_9_peg_3729 | -
L-carnitine transport via ABC system | ATP [cytosol] + H2O [cytosol] + L-Carnitine [extracellular space] -> ADP [cytosol] + L-Carnitine [cytosol] + H+ [cytosol] + Phosphate [cytosol] | several | - | SEED_fig_1060_9_peg_3729 | -
Chromate transport out via proton antiport | H+ [extracellular space] + Chromate [cytosol] -> H+ [cytosol] + Chromate [extracellular space] | several | - | SEED_fig_1060_9_peg_4479 or SEED_fig_1060_9_peg_834 | -
Crotonobetaine transport in via ABC system | ATP [cytosol] + H2O [cytosol] + Crotonobetaine [extracellular space] -> ADP [cytosol] + Crotonobetaine [cytosol] + H+ [cytosol] + Phosphate [cytosol] | several | - | SEED_fig_1060_9_peg_3729 | -
Copper export via ATPase | ATP [cytosol] + Cu2+ [cytosol] + H2O [cytosol] -> ADP [cytosol] + H+ [cytosol] + Phosphate [cytosol] + Cu2+ [extracellular space] | several | 3.6.3.4 | SEED_fig_1060_9_peg_749 | -
Diacetyl transport out via proton antiport | H+ [extracellular space] + Diacetyl [cytosol] -> H+ [cytosol] + Diacetyl [extracellular space] | several | - | - | -
D-alanine transport via proton symport | D-Alanine [extracellular space] + H+ [extracellular space] <-> D-Alanine [cytosol] + H+ [cytosol] | several | - | SEED_fig_1060_9_peg_122 or SEED_fig_1060_9_peg_4785 | -
Dipeptide transport via ABC system  cgly | ATP [cytosol] + H2O [cytosol] + Cys-Gly [extracellular space] -> ADP [cytosol] + Cys-Gly [cytosol] + H+ [cytosol] + Phosphate [cytosol] | several | - | SEED_fig_1060_9_peg_146 and SEED_fig_1060_9_peg_2836 | -
D-serine transport via proton symport | H+ [extracellular space] + D-Serine [extracellular space] <-> H+ [cytosol] + D-Serine [cytosol] | several | - | SEED_fig_1060_9_peg_4785 | -
1-deoxy-d-xyluose transport | 1-deoxy-D-xylulose [extracellular space] <-> 1-deoxy-D-xylulose [periplasm] | several | - | - | -
Iron (II) transport via ABC system | ATP [cytosol] + H2O [cytosol] + Fe2+ [extracellular space] -> ADP [cytosol] + Fe2+ [cytosol] + H+ [cytosol] + Phosphate [cytosol] | several | - | SEED_fig_1060_9_peg_2216 or SEED_fig_1060_9_peg_2711 or (SEED_fig_1060_9_peg_3349 and SEED_fig_1060_9_peg_4164) | -
Iron (III) transport via ABC system | ATP [cytosol] + H2O [cytosol] + Fe3+ [extracellular space] -> ADP [cytosol] + Fe3+ [cytosol] + H+ [cytosol] + Phosphate [cytosol] | several | 3.6.3.30 | SEED_fig_1060_9_peg_4716 or SEED_fig_1060_9_peg_815 or (SEED_fig_1060_9_peg_3349 and SEED_fig_1060_9_peg_4164) or (SEED_fig_1060_9_peg_4716 and SEED_fig_1060_9_peg_815) | -
Iron  III  dicitrate transport via ABC system | ATP [cytosol] + H2O [cytosol] + 2 Citrate [extracellular space] + Fe3+ [extracellular space] -> ADP [cytosol] + 2 Citrate [cytosol] + Fe3+ [cytosol] + H+ [cytosol] + Phosphate [cytosol] | several | - | SEED_fig_1060_9_peg_4716 or SEED_fig_1060_9_peg_815 or (SEED_fig_1060_9_peg_4716 and SEED_fig_1060_9_peg_815) | -
D-fructose transport via PEP:Pyr PTS | Phosphoenolpyruvate [cytosol] + D-Fructose [extracellular space] -> D-Fructose 1-phosphate [cytosol] + Pyruvate [cytosol] | several | - | SEED_fig_1060_9_peg_1779 or SEED_fig_1060_9_peg_4052 or (SEED_fig_1060_9_peg_1779 and SEED_fig_1060_9_peg_468) or (SEED_fig_1060_9_peg_1779 and SEED_fig_1060_9_peg_4052 and SEED_fig_1060_9_peg_468) | -
D-galactose transport via ABC system | ATP [cytosol] + H2O [cytosol] + D-Galactose [extracellular space] -> ADP [cytosol] + D-Galactose [cytosol] + H+ [cytosol] + Phosphate [cytosol] | several | 3.6.3.17 | SEED_fig_1060_9_peg_1096 | -
Galactitol transport via PEP:Pyr PTS | Phosphoenolpyruvate [cytosol] + Galactitol [extracellular space] -> Galactitol 1-phosphate [cytosol] + Pyruvate [cytosol] | several | - | SEED_fig_1060_9_peg_1779 | -
D-glucosamine transport via PEP:Pyr PTS | Phosphoenolpyruvate [cytosol] + D-Glucosamine [extracellular space] -> D-Glucosamine 6-phosphate [cytosol] + Pyruvate [cytosol] | several | - | SEED_fig_1060_9_peg_1779 or (SEED_fig_1060_9_peg_1779 and SEED_fig_1060_9_peg_468) | -
Gamma butyrobetaine transport in via ABC system | ATP [cytosol] + H2O [cytosol] + Gamma-butyrobetaine [extracellular space] -> ADP [cytosol] + Gamma-butyrobetaine [cytosol] + H+ [cytosol] + Phosphate [cytosol] | several | - | SEED_fig_1060_9_peg_3729 | -
D-glucose transport via ABC system | ATP [cytosol] + H2O [cytosol] + D-Glucose [extracellular space] -> ADP [cytosol] + D-Glucose [cytosol] + H+ [cytosol] + Phosphate [cytosol] | several | 3.6.3.17 | SEED_fig_1060_9_peg_3206 and SEED_fig_1060_9_peg_807 and SEED_fig_1060_9_peg_808 | -
D-glucose transport via PEP:Pyr PTS | Phosphoenolpyruvate [cytosol] + D-Glucose [extracellular space] -> D-Glucose 6-phosphate [cytosol] + Pyruvate [cytosol] | several | - | SEED_fig_1060_9_peg_1779 or (SEED_fig_1060_9_peg_1779 and SEED_fig_1060_9_peg_468) | -
L-glutamine transport via ABC system | ATP [cytosol] + H2O [cytosol] + L-Glutamine [extracellular space] -> ADP [cytosol] + L-Glutamine [cytosol] + H+ [cytosol] + Phosphate [cytosol] | several | 3.6.3.21 | SEED_fig_1060_9_peg_4661 | -
L-glutamate transport via ABC system | ATP [cytosol] + H2O [cytosol] + L-Glutamate [extracellular space] -> ADP [cytosol] + L-Glutamate [cytosol] + H+ [cytosol] + Phosphate [cytosol] | several | 3.6.3.21 | (SEED_fig_1060_9_peg_3729 and SEED_fig_1060_9_peg_915) or (SEED_fig_1060_9_peg_4660 and SEED_fig_1060_9_peg_4661) | -
Glycine transport via ABC system | ATP [cytosol] + H2O [cytosol] + Glycine [periplasm] -> ADP [cytosol] + Glycine [cytosol] + H+ [cytosol] + Phosphate [cytosol] | several | - | (SEED_fig_1060_9_peg_2472 and SEED_fig_1060_9_peg_2473 and SEED_fig_1060_9_peg_2474 and SEED_fig_1060_9_peg_2475) or (SEED_fig_1060_9_peg_3899 and SEED_fig_1060_9_peg_3900 and SEED_fig_1060_9_peg_3901 and SEED_fig_1060_9_peg_3902 and SEED_fig_1060_9_peg_3903) | -
Glycine betaine transport via ABC system | ATP [cytosol] + H2O [cytosol] + Glycine betaine [extracellular space] -> ADP [cytosol] + Glycine betaine [cytosol] + H+ [cytosol] + Phosphate [cytosol] | several | - | SEED_fig_1060_9_peg_3729 or SEED_fig_1060_9_peg_801 or (SEED_fig_1060_9_peg_2662 and SEED_fig_1060_9_peg_801) | -
Glycine betaine transport via proton symport, reversible | Glycine betaine [extracellular space] + H+ [extracellular space] <-> Glycine betaine [cytosol] + H+ [cytosol] | several | - | SEED_fig_1060_9_peg_933 | -
Sn-Glycerol 3-phosphate transport via ABC system | ATP [cytosol] + H2O [cytosol] + Glycerol 3-phosphate [extracellular space] -> ADP [cytosol] + Glycerol 3-phosphate [cytosol] + H+ [cytosol] + Phosphate [cytosol] | several | 3.6.3.20 | SEED_fig_1060_9_peg_3208 or SEED_fig_1060_9_peg_806 or (SEED_fig_1060_9_peg_4102 and SEED_fig_1060_9_peg_4103 and SEED_fig_1060_9_peg_4104 and SEED_fig_1060_9_peg_4105) | -
Hexanesulfonate transport via ABC system | ATP [cytosol] + H2O [cytosol] + Hexanesulfonate [extracellular space] -> ADP [cytosol] + H+ [cytosol] + Phosphate [cytosol] + Hexanesulfonate [cytosol] | several | - | SEED_fig_1060_9_peg_620 and SEED_fig_1060_9_peg_621 | -
L-histidine transport via ABC system | ATP [cytosol] + H2O [cytosol] + L-Histidine [extracellular space] -> ADP [cytosol] + H+ [cytosol] + L-Histidine [cytosol] + Phosphate [cytosol] | several | 3.6.3.21 | SEED_fig_1060_9_peg_3000 and SEED_fig_1060_9_peg_3003 | -
Hydroquinone transport inout via proton symport | H+ [extracellular space] + Hydroquinone [extracellular space] <-> H+ [cytosol] + Hydroquinone [cytosol] | several | - | - | -
L-isoleucine transport via ABC system | ATP [cytosol] + H2O [cytosol] + L-Isoleucine [extracellular space] -> ADP [cytosol] + H+ [cytosol] + L-Isoleucine [cytosol] + Phosphate [cytosol] | several | - | (SEED_fig_1060_9_peg_2234 and SEED_fig_1060_9_peg_2237 and SEED_fig_1060_9_peg_438 and SEED_fig_1060_9_peg_4423) or (SEED_fig_1060_9_peg_2236 and SEED_fig_1060_9_peg_3869 and SEED_fig_1060_9_peg_3901 and SEED_fig_1060_9_peg_437) | -
Inositol transport in via ABC transport | ATP [cytosol] + H2O [cytosol] + Myo-Inositol [extracellular space] -> ADP [cytosol] + H+ [cytosol] + Myo-Inositol [cytosol] + Phosphate [cytosol] | several | - | SEED_fig_1060_9_peg_3222 | -
Lactose transport via ABC system (import) | ATP [cytosol] + H2O [cytosol] + Lactose [extracellular space] -> ADP [cytosol] + H+ [cytosol] + Lactose [cytosol] + Phosphate [cytosol] | several | - | SEED_fig_1060_9_peg_807 | -
Cysteate transport via ABC system | ATP [cytosol] + H2O [cytosol] + L-Cysteate [extracellular space] -> ADP [cytosol] + H+ [cytosol] + Phosphate [cytosol] + L-Cysteate [cytosol] | several | - | SEED_fig_1060_9_peg_620 and SEED_fig_1060_9_peg_621 | -
L-leucine transport via ABC system | ATP [cytosol] + H2O [cytosol] + L-Leucine [extracellular space] -> ADP [cytosol] + H+ [cytosol] + L-Leucine [cytosol] + Phosphate [cytosol] | several | - | (SEED_fig_1060_9_peg_2234 and SEED_fig_1060_9_peg_2237 and SEED_fig_1060_9_peg_438 and SEED_fig_1060_9_peg_4423) or (SEED_fig_1060_9_peg_2236 and SEED_fig_1060_9_peg_2573 and SEED_fig_1060_9_peg_3901 and SEED_fig_1060_9_peg_437) or (SEED_fig_1060_9_peg_2236 and SEED_fig_1060_9_peg_3869 and SEED_fig_1060_9_peg_3901 and SEED_fig_1060_9_peg_437) | -
Maltose transport via ABC system | ATP [cytosol] + H2O [cytosol] + Maltose [extracellular space] -> ADP [cytosol] + H+ [cytosol] + Maltose [cytosol] + Phosphate [cytosol] | several | 3.6.3.19 | SEED_fig_1060_9_peg_3206 or SEED_fig_1060_9_peg_807 or (SEED_fig_1060_9_peg_3206 and SEED_fig_1060_9_peg_807 and SEED_fig_1060_9_peg_808) | -
MALTHPabc | ATP [cytosol] + H2O [cytosol] + Maltoheptaose [extracellular space] -> ADP [cytosol] + H+ [cytosol] + Maltoheptaose [cytosol] + Phosphate [cytosol] | several | - | SEED_fig_1060_9_peg_3206 and SEED_fig_1060_9_peg_807 and SEED_fig_1060_9_peg_808 | -
Maltohexaose transport via ABC system | ATP [cytosol] + H2O [cytosol] + Maltohexaose [extracellular space] -> ADP [cytosol] + H+ [cytosol] + Maltohexaose [cytosol] + Phosphate [cytosol] | several | - | SEED_fig_1060_9_peg_3206 | -
Maltose transport via PEP:Pyr PTS | Phosphoenolpyruvate [cytosol] + Maltose [extracellular space] -> Maltose 6'-phosphate [cytosol] + Pyruvate [cytosol] | several | - | SEED_fig_1060_9_peg_1779 or (SEED_fig_1060_9_peg_1779 and SEED_fig_1060_9_peg_468) | -
Maltotriose transport via ABC system | ATP [cytosol] + H2O [cytosol] + Maltotriose [extracellular space] -> ADP [cytosol] + H+ [cytosol] + Maltotriose [cytosol] + Phosphate [cytosol] | several | 3.6.3 | SEED_fig_1060_9_peg_3206 | -
Mannobiose transport via ABC transporter | ATP [cytosol] + H2O [cytosol] + Mannobiose (beta-1,4) [extracellular space] -> ADP [cytosol] + H+ [cytosol] + Phosphate [cytosol] + Mannobiose (beta-1,4) [cytosol] | several | - | SEED_fig_1060_9_peg_2033 | -
D-mannose transport via PEP:Pyr PTS | Phosphoenolpyruvate [cytosol] + D-Mannose [extracellular space] -> D-Mannose 6-phosphate [cytosol] + Pyruvate [cytosol] | several | - | SEED_fig_1060_9_peg_1779 or (SEED_fig_1060_9_peg_1779 and SEED_fig_1060_9_peg_468) | -
L-methionine transport via ABC system | ATP [cytosol] + H2O [cytosol] + L-Methionine [extracellular space] -> ADP [cytosol] + H+ [cytosol] + L-Methionine [cytosol] + Phosphate [cytosol] | several | - | SEED_fig_1060_9_peg_1051 or SEED_fig_1060_9_peg_4661 | -
L methionine S oxide transport via ABC system | ATP [cytosol] + H2O [cytosol] + L Methionine S oxide [extracellular space] -> ADP [cytosol] + H+ [cytosol] + Phosphate [cytosol] + L Methionine S oxide [cytosol] | several | - | SEED_fig_1060_9_peg_1051 or SEED_fig_1060_9_peg_4661 | -
L methionine R oxide transport via ABC system | ATP [cytosol] + H2O [cytosol] + L methionine R oxide [extracellular space] -> ADP [cytosol] + H+ [cytosol] + Phosphate [cytosol] + L methionine R oxide [cytosol] | several | - | SEED_fig_1060_9_peg_1051 or SEED_fig_1060_9_peg_4661 | -
Magnesium transport in/out via permease (no H+) | Magnesium [extracellular space] -> Magnesium [cytosol] | several | - | SEED_fig_1060_9_peg_3247 | -
Manganese transport via ABC system | ATP [cytosol] + H2O [cytosol] + Mn2+ [extracellular space] -> ADP [cytosol] + H+ [cytosol] + Mn2+ [cytosol] + Phosphate [cytosol] | several | 3.6.3.35 | SEED_fig_1060_9_peg_4401 and SEED_fig_1060_9_peg_4402 and SEED_fig_1060_9_peg_4403 and SEED_fig_1060_9_peg_4404 | -
Mannitol transport via PEP:Pyr PTS | Phosphoenolpyruvate [cytosol] + D-Mannitol [extracellular space] -> D-Mannitol 1-phosphate [cytosol] + Pyruvate [cytosol] | several | - | SEED_fig_1060_9_peg_1779 or (SEED_fig_1060_9_peg_1779 and SEED_fig_1060_9_peg_468) | -
Methanesulfonate transport via ABC system | ATP [cytosol] + H2O [cytosol] + Methanesulfonate [extracellular space] -> ADP [cytosol] + H+ [cytosol] + Methanesulfonate [cytosol] + Phosphate [cytosol] | several | - | SEED_fig_1060_9_peg_620 and SEED_fig_1060_9_peg_621 | -
NADH: quinone oxidoreductas, NQR-type | 4 H+ [cytosol] + Sodium [cytosol] + NADH [cytosol] + Ubiquinone-8 [cytosol] -> NAD+ [cytosol] + Ubiquinol-8 [cytosol] + 3 H+ [periplasm] + Sodium [periplasm] | several | - | SEED_fig_1060_9_peg_4560 and SEED_fig_1060_9_peg_4561 and SEED_fig_1060_9_peg_4562 and SEED_fig_1060_9_peg_4563 and SEED_fig_1060_9_peg_4564 and SEED_fig_1060_9_peg_4565 | -
Active co2 transporter facilitator (periplasm) | 3 H+ [cytosol] + H2O [cytosol] + NADPH [cytosol] + CO2 [periplasm] + Plastoquinone [periplasm] -> Bicarbonate [cytosol] + NADP+ [cytosol] + 3 H+ [periplasm] + Plastoquinol [periplasm] | several | - | SEED_fig_1060_9_peg_1411 and SEED_fig_1060_9_peg_2602 | -
Ammonia ireversible transport (periplasm) | H+ [periplasm] + Ammonium [periplasm] -> H+ [cytosol] + Ammonium [cytosol] | several | - | SEED_fig_1060_9_peg_1962 | -
Nickel transport via ABC system | ATP [cytosol] + H2O [cytosol] + Nickel [extracellular space] -> ADP [cytosol] + H+ [cytosol] + Nickel [cytosol] + Phosphate [cytosol] | several | 3.6.3.24 | SEED_fig_1060_9_peg_2139 or (SEED_fig_1060_9_peg_1806 and SEED_fig_1060_9_peg_1808) | -
O-antigen unit (O5) translocase | H+ [periplasm] + Undecaprenyl diphosphate galactose-rhamnose-mannose-abequose-acetyl [cytosol] -> H+ [cytosol] + Undecaprenyl diphosphate galactose-rhamnose-mannose-abequose-acetyl [periplasm] | several | - | - | -
O-antigen unit (O5) translocase | Undecaprenyl diphosphate galactose-rhamnose-mannose-abequose-acetyl [periplasm] -> Undecaprenyl diphosphate galactose-rhamnose-mannose-abequose-acetyl [extracellular space] | several | - | - | -
Octadecanoate transport via proton symport | H+ [periplasm] + Octadecanoate (n-C18:0) [periplasm] -> H+ [cytosol] + Octadecanoate (n-C18:0) [cytosol] | several | - | SEED_fig_1060_9_peg_1966 | -
Octadecenoate transport via proton symport | H+ [periplasm] + Octadecenoate (n-C18:1) [periplasm] -> H+ [cytosol] + Octadecenoate (n-C18:1) [cytosol] | several | - | SEED_fig_1060_9_peg_1966 | -
Pdima translocase | Phthiocerol dimycocerosate A (Mtb) [cytosol] -> Phthiocerol dimycocerosate A (Mtb) [extracellular space] | several | - | - | -
Phosphate transport via ABC system | ATP [cytosol] + H2O [cytosol] + Phosphate [extracellular space] -> ADP [cytosol] + H+ [cytosol] + 2 Phosphate [cytosol] | several | 3.6.3.27 | SEED_fig_1060_9_peg_3886 or (SEED_fig_1060_9_peg_3886 and SEED_fig_1060_9_peg_4029) or (SEED_fig_1060_9_peg_3886 and SEED_fig_1060_9_peg_3887 and SEED_fig_1060_9_peg_3888 and SEED_fig_1060_9_peg_3889) | -
Phosphate transport in/out via three Na+ symporter | 3 Sodium [extracellular space] + Phosphate [extracellular space] -> 3 Sodium [cytosol] + Phosphate [cytosol] | several | - | SEED_fig_1060_9_peg_1913 | -
L-proline transport via ABC system | ATP [cytosol] + H2O [cytosol] + L-Proline [extracellular space] -> ADP [cytosol] + H+ [cytosol] + Phosphate [cytosol] + L-Proline [cytosol] | several | - | SEED_fig_1060_9_peg_3729 or SEED_fig_1060_9_peg_801 or (SEED_fig_1060_9_peg_2664 and SEED_fig_1060_9_peg_801) | -
Putrescine transport via ABC system | ATP [cytosol] + H2O [cytosol] + Putrescine [extracellular space] -> ADP [cytosol] + H+ [cytosol] + Phosphate [cytosol] + Putrescine [cytosol] | several | 3.6.3.31 | SEED_fig_1060_9_peg_4679 or (SEED_fig_1060_9_peg_3220 and SEED_fig_1060_9_peg_4679) or (SEED_fig_1060_9_peg_117 and SEED_fig_1060_9_peg_3221 and SEED_fig_1060_9_peg_4679) or (SEED_fig_1060_9_peg_3221 and SEED_fig_1060_9_peg_4679 and SEED_fig_1060_9_peg_4680 and SEED_fig_1060_9_peg_4682) or (SEED_fig_1060_9_peg_4278 and SEED_fig_1060_9_peg_4280 and SEED_fig_1060_9_peg_787 and SEED_fig_1060_9_peg_789) | -
Agmatine/putrescine antiporter (periplasm) | Putrescine [cytosol] + Agmatine [periplasm] <-> Agmatine [cytosol] + Putrescine [periplasm] | several | - | SEED_fig_1060_9_peg_4176 | -
L-rhamnose transport (ATP-dependent) | ATP [cytosol] + H2O [cytosol] + L-Rhamnose [extracellular space] -> ADP [cytosol] + H+ [cytosol] + Phosphate [cytosol] + L-Rhamnose [cytosol] | several | - | SEED_fig_1060_9_peg_1579 and SEED_fig_1060_9_peg_2326 and SEED_fig_1060_9_peg_2327 and SEED_fig_1060_9_peg_2328 and SEED_fig_1060_9_peg_2835 | -
Salicin transport via PEP:Pyr PTS | Phosphoenolpyruvate [cytosol] + Salicin [extracellular space] -> Pyruvate [cytosol] + Salicin 6-phosphate [cytosol] | several | - | SEED_fig_1060_9_peg_1779 and SEED_fig_1060_9_peg_468 | -
L-serine transport via ABC system (periplasm) | ATP [cytosol] + H2O [cytosol] + L-Serine [periplasm] -> ADP [cytosol] + H+ [cytosol] + Phosphate [cytosol] + L-Serine [cytosol] | several | - | SEED_fig_1060_9_peg_3899 and SEED_fig_1060_9_peg_3900 and SEED_fig_1060_9_peg_3901 and SEED_fig_1060_9_peg_3902 and SEED_fig_1060_9_peg_3903 | -
Sulfate transport in via proton symport | H+ [extracellular space] + Sulfate [extracellular space] -> H+ [cytosol] + Sulfate [cytosol] | several | - | SEED_fig_1060_9_peg_1770 or SEED_fig_1060_9_peg_3881 | -
Spermidine transport via ABC system | ATP [cytosol] + H2O [cytosol] + Spermidine [extracellular space] -> ADP [cytosol] + H+ [cytosol] + Phosphate [cytosol] + Spermidine [cytosol] | several | 3.6.3.31 | SEED_fig_1060_9_peg_4679 or (SEED_fig_1060_9_peg_3220 and SEED_fig_1060_9_peg_4679) or (SEED_fig_1060_9_peg_117 and SEED_fig_1060_9_peg_3221 and SEED_fig_1060_9_peg_4679) or (SEED_fig_1060_9_peg_3221 and SEED_fig_1060_9_peg_4679 and SEED_fig_1060_9_peg_4680 and SEED_fig_1060_9_peg_4682) | -
Sulfur diffusion | Sulfur [extracellular space] <-> Sulfur [cytosol] | several | - | none (spontaneous) | -
Sucrose transport via PEP:Pyr PTS | Phosphoenolpyruvate [cytosol] + Sucrose [extracellular space] -> Pyruvate [cytosol] + Sucrose 6-phosphate [cytosol] | several | - | SEED_fig_1060_9_peg_1779 or (SEED_fig_1060_9_peg_1779 and SEED_fig_1060_9_peg_468) | -
Sulfate transport via ABC system | ATP [cytosol] + H2O [cytosol] + Sulfate [extracellular space] -> ADP [cytosol] + H+ [cytosol] + Phosphate [cytosol] + Sulfate [cytosol] | several | 3.6.3.25 | SEED_fig_1060_9_peg_1216 or SEED_fig_1060_9_peg_3881 | -
Taurine transport via ABC system | ATP [cytosol] + H2O [cytosol] + Taurine [extracellular space] -> ADP [cytosol] + H+ [cytosol] + Phosphate [cytosol] + Taurine [cytosol] | several | 3.6.3.36 | (SEED_fig_1060_9_peg_620 and SEED_fig_1060_9_peg_621) or (SEED_fig_1060_9_peg_571 and SEED_fig_1060_9_peg_572 and SEED_fig_1060_9_peg_573) | -
Thiamine transport via ABC system | ATP [cytosol] + H2O [cytosol] + Thiamin [extracellular space] -> ADP [cytosol] + H+ [cytosol] + Phosphate [cytosol] + Thiamin [cytosol] | several | - | SEED_fig_1060_9_peg_626 and SEED_fig_1060_9_peg_627 and SEED_fig_1060_9_peg_628 | -
Trehalose  transport via ABC system | ATP [cytosol] + H2O [cytosol] + Trehalose [extracellular space] -> ADP [cytosol] + H+ [cytosol] + Phosphate [cytosol] + Trehalose [cytosol] | several | - | SEED_fig_1060_9_peg_3206 and SEED_fig_1060_9_peg_807 and SEED_fig_1060_9_peg_808 | -
Trehalose transport via PEP:Pyr PTS | Phosphoenolpyruvate [cytosol] + Trehalose [extracellular space] -> Pyruvate [cytosol] + Alpha,alpha'-Trehalose 6-phosphate [cytosol] | several | 2.7.1.69 | SEED_fig_1060_9_peg_1779 or (SEED_fig_1060_9_peg_1779 and SEED_fig_1060_9_peg_468) | -
Thiosulfate transport via ABC system | ATP [cytosol] + H2O [cytosol] + Thiosulfate [extracellular space] -> ADP [cytosol] + H+ [cytosol] + Phosphate [cytosol] + Thiosulfate [cytosol] | several | 3.6.3.25 | SEED_fig_1060_9_peg_1216 or SEED_fig_1060_9_peg_3881 | -
L-valine transport via ABC system | ATP [cytosol] + H2O [cytosol] + L-Valine [extracellular space] -> ADP [cytosol] + H+ [cytosol] + Phosphate [cytosol] + L-Valine [cytosol] | several | - | (SEED_fig_1060_9_peg_2234 and SEED_fig_1060_9_peg_2237 and SEED_fig_1060_9_peg_438 and SEED_fig_1060_9_peg_4423) or (SEED_fig_1060_9_peg_2236 and SEED_fig_1060_9_peg_3869 and SEED_fig_1060_9_peg_3901 and SEED_fig_1060_9_peg_437) | -
Xanthine transport in via proton symport | H+ [extracellular space] + Xanthine [extracellular space] -> H+ [cytosol] + Xanthine [cytosol] | several | - | SEED_fig_1060_9_peg_1630 | -
D-xylose transport via ABC system | ATP [cytosol] + H2O [cytosol] + D-Xylose [extracellular space] -> ADP [cytosol] + H+ [cytosol] + Phosphate [cytosol] + D-Xylose [cytosol] | several | - | SEED_fig_1060_9_peg_1096 or SEED_fig_1060_9_peg_297 or (SEED_fig_1060_9_peg_3206 and SEED_fig_1060_9_peg_807 and SEED_fig_1060_9_peg_808) or (SEED_fig_1060_9_peg_1579 and SEED_fig_1060_9_peg_2326 and SEED_fig_1060_9_peg_2327 and SEED_fig_1060_9_peg_2328 and SEED_fig_1060_9_peg_2835) | -
Acetoin transport via ABC system | ATP [cytosol] + H2O [cytosol] + R Acetoin [extracellular space] -> ADP [cytosol] + H+ [cytosol] + Phosphate [cytosol] + R Acetoin [cytosol] | several | - | SEED_fig_1060_9_peg_1051 and SEED_fig_1060_9_peg_2653 | -
Acetoin efflux  via ABC system | ATP [cytosol] + H2O [cytosol] + R Acetoin [cytosol] -> ADP [cytosol] + H+ [cytosol] + Phosphate [cytosol] + R Acetoin [extracellular space] | several | - | SEED_fig_1060_9_peg_1051 and SEED_fig_1060_9_peg_2653 | -
D-ribose transport via ABC system | ATP [cytosol] + H2O [cytosol] + D-Ribose [extracellular space] -> ADP [cytosol] + H+ [cytosol] + Phosphate [cytosol] + D-Ribose [cytosol] | several | 3.6.3.17 | SEED_fig_1060_9_peg_1096 or SEED_fig_1060_9_peg_295 or SEED_fig_1060_9_peg_297 or (SEED_fig_1060_9_peg_3206 and SEED_fig_1060_9_peg_807 and SEED_fig_1060_9_peg_808) | -
D ribose transport out via ABC system | ATP [cytosol] + H2O [cytosol] + D-Ribose [cytosol] -> ADP [cytosol] + H+ [cytosol] + Phosphate [cytosol] + D-Ribose [extracellular space] | several | - | SEED_fig_1060_9_peg_1096 | -

Subsystem: Transport